One subsystem of AGORA2 Escherichia coli KTE20, a genome-scale metabolic model of Escherichia coli KTE20, version 2.01: 17 reactions and 26 genes.

reaction | equation | compartment | EC | gene rule | PMID
5aizc decarboxylase | 5-amino-1-(5-phospho-D-ribosyl)imidazole-4-carboxylate + H+ → 5-amino-1-(5-phospho-D-ribosyl)imidazole + CO2 | cytosol | 4.1.1.21 | (WE7_RS22590 and WE7_RS22585) or WE7_RS22590 or WE7_RS22585 | -
5-Hydroxyisourate amidohydrolase | 5-Hydroxyisourate + H2O ⇌ 5-Hydroxy-2-oxo-4-ureido-2,5-dihydro-1H-imidazole-5-carboxylate + H+ | cytosol | - | WP_001522849.1 or WE7_RS05420 | -
Adenosine Deaminase | Adenosine + H2O + H+ → Inosine + Ammonium | cytosol | 3.5.4.4 | WE7_RS01235 or WP_000567490.1 | -
Purine-Nucleoside Phosphorylase (Inosine) | Inosine + phosphate ⇌ Hypoxanthine + alpha-D-Ribose 1-phosphate | cytosol | 2.4.2.1, 2.4.2.15 | WE7_RS25435 or WE7_RS19045 or (WP_000224879.1 or WP_001520976.1) | -
Purine-Nucleoside Phosphorylase (Deoxyinosine) | Deoxyinosine + phosphate ⇌ 2-Deoxy-D-ribose 1-phosphate + Hypoxanthine | cytosol | 2.4.2.1, 2.4.2.4 | WE7_RS25435 or WE7_RS19045 or (WP_000224879.1 or WP_001520976.1) | -
Purine-Nucleoside Phosphorylase (Deoxyadenosine) | 2-deoxyadenosine + phosphate ⇌ 2-Deoxy-D-ribose 1-phosphate + Adenine | cytosol | 2.4.2.1 | WE7_RS25435 or WE7_RS19045 or (WP_001520976.1 or WP_000224879.1) | -
Purine-Nucleoside Phosphorylase (Deoxyguanosine) | Deoxyguanosine + phosphate ⇌ 2-Deoxy-D-ribose 1-phosphate + Guanine | cytosol | 2.4.2.1, 2.4.2.4 | WE7_RS25435 or WE7_RS19045 or (WP_001520976.1 or WP_000224879.1) | -
Guanine Deaminase | Guanine + H2O + H+ → Ammonium + Xanthine | cytosol | 3.5.4.3 | (WP_001521227.1 or WE7_RS16565) or (WE7_RS01235 or WP_000567490.1) | -
Xanthine phosphoribosyltransferase, reversible | Diphosphate + Xanthosine 5-phosphate ⇌ 5-Phospho-alpha-D-ribose 1-diphosphate + Xanthine | cytosol | 2.4.2.22, 2.4.2.8 | WE7_RS24735 or WE7_RS23880 or WP_001291990.1 | -
Xanthine:NAD+ Oxidoreductase | H2O + NAD+ + Xanthine → H+ + NADH + Urate | cytosol | 1.17.1.4 | WE7_RS23795 or (WE7_RS16650 and WE7_RS16645 and WE7_RS16640) | -
Purine-Nucleoside Phosphorylase (Guanosine) | Guanosine + phosphate ⇌ Guanine + alpha-D-Ribose 1-phosphate | cytosol | 2.4.2.1, 2.4.2.15 | WE7_RS25435 or WE7_RS19045 or (WP_001520976.1 or WP_000224879.1) | -
Purine nucleoside:orthophosphate ribosyltransferase | Nebularine + phosphate ⇌ Purine + alpha-D-Ribose 1-phosphate | cytosol | - | WP_000224879.1 or WP_001520976.1 | -
adenosine hydrolase | Adenosine + H2O → Adenine + D-ribose | cytosol | 3.2.2.8 | WE7_RS25210 or WE7_RS20175 | -
allantoinase | Allantoin + H2O → allantoate + H+ | cytosol | 3.5.2.5 | WE7_RS22640 | -
5-Nucleotidase (IMP) | H2O + IMP → Inosine + phosphate | cytosol | 3.1.3.5, 3.1.3.99 | WE7_RS22815 or WE7_RS10380 | -
ureidoglycolate dehydrogenase | NAD+ + (-)-Ureidoglycolate → H+ + NADH + Oxalureate | cytosol | 1.1.1.154 | (WE7_RS22615 or WP_000214532.1) or (WE7_RS22615 or WP_000214532.1) | -
(S)-urdglyc[c]:nad[c]P+ oxidoreductase | NADP+ + (-)-Ureidoglycolate ⇌ H+ + NADPH + Oxalureate | cytosol | 1.1.1.154 | (WP_000214532.1 or WE7_RS22615) or (WP_000214532.1 or WE7_RS22615) | -

Genes: WE7_RS22590, WE7_RS22585, WP_001522849.1, WE7_RS05420, WE7_RS01235, WP_000567490.1, WE7_RS25210, WE7_RS20175, WE7_RS22640, WP_001521227.1, WE7_RS16565, WE7_RS22815, WE7_RS10380, WP_000224879.1, WP_001520976.1, WE7_RS25435, WE7_RS19045, WE7_RS22615, WP_000214532.1, WE7_RS24735, WE7_RS23880, WP_001291990.1, WE7_RS23795, WE7_RS16650, WE7_RS16645, WE7_RS16640

Subsystem: Purine catabolism